AGORA2 Bacillus subtilis subsp natto BEST195: Pentose and glucuronate interconversions
Organism: Bacillus subtilis subsp natto BEST195
15 reactions and 14 genes.

1. 2,5-dioxopentanoate:NADP+ 5-oxidoreductase, EC 1.2.1.3, 1.2.1.26
   2,5-Dioxopentanoate + H2O + NADP+ <=> 2-Oxoglutarate + 2 H+ + NADPH  (cytosol)
   Genes: BSNT_RS01470

2. L-arabinitol:NADP oxidoreductase, EC 1.1.1.21
   L-arabinitol + NADP+ <=> L-arabinose + H+ + NADPH  (cytosol)
   Genes: BSNT_RS17285 or BSNT_RS14795

3. L-arabinose isomerase, EC 5.3.1.4
   L-arabinose <=> L-Ribulose  (cytosol)
   Genes: BSNT_RS14675

4. altronate hydrolase, EC 4.2.1.7
   D-Altronate => 2-Dehydro-3-deoxy-D-gluconate + H2O  (cytosol)
   Genes: BSNT_RS06970

5. 2-dehydro-3-deoxygluconokinase, EC 2.7.1.178, 2.7.1.45
   2-Dehydro-3-deoxy-D-gluconate + ATP => 2-Dehydro-3-deoxy-D-gluconate 6-phosphate + ADP + H+  (cytosol)
   Genes: BSNT_RS11315

6. glucuronate isomerase (D-glucuronate), EC 5.3.1.12
   D-glucuronate <=> D-Fructuronate  (cytosol)
   Genes: BSNT_RS06925

7. Mannonate oxidoreductase, EC 1.1.1.57
   D-Mannonate + NAD+ <=> D-Fructuronate + H+ + NADH  (cytosol)
   Genes: BSNT_RS06950

8. glucuronate isomerase (D-galacturonate), EC 5.3.1.12
   D-Galacturonate <=> D-Tagaturonate  (cytosol)
   Genes: BSNT_RS06925

9. tagaturonate reductase, EC 1.1.1.58
   D-Altronate + NAD+ <=> H+ + NADH + D-Tagaturonate  (cytosol)
   Genes: BSNT_RS06965

10. D-mannonate hydrolyase, EC 4.2.1.8
   D-Mannonate => 2-Dehydro-3-deoxy-D-gluconate + H2O  (cytosol)
   Genes: BSNT_RS06945

11. L-ribulose-5-phosphate 3-epimerase, EC 5.1.3.22, 5.-.-.-
   L-Ribulose 5-phosphate <=> L-Xylulose 5-phosphate  (cytosol)
   Genes: 645657.3.2622_38.peg

12. L-ribulose-phosphate 4-epimerase, EC 5.1.3.4
   L-Ribulose 5-phosphate <=> D-xylulose 5-phosphate(2-)  (cytosol)
   Genes: BSNT_RS14665

13. Rhamnulokinase, EC 2.7.1.5
   ATP + L-xylulose <=> ADP + H+ + L-Xylulose 1-phosphate  (cytosol)
   Genes: BSNT_RS15955

14. UDPglucoseNAD+ oxidoreductase, EC 1.1.1.22
   H2O + 2 NAD+ + UDPglucose <=> 3 H+ + 2 NADH + UDP-D-glucuronate  (cytosol)

15. xylose isomerase, EC 5.3.1.5
   aldehydo-D-xylose <=> D-xylulose  (cytosol)
   Genes: BSNT_RS10015